L-isoleucine biosynthesis III in an organism or community that the file does not name
Subsystem of Coproplasma_avistercoris_corn_gapFilled_adapted (ParkinsonLab/Chicken_microbiome), a genome-scale metabolic model of an organism or community that the file does not name. It holds 21 reactions and 4 genes.

reaction | equation | compartment | EC | gene rule | PMID
L-Leucine:2-oxoglutarate aminotransferase | 2-Oxoglutarate + L-Leucine ⇌ L-Glutamate + 4MOP | cytosol | 2.6.1.42 | k141_270_3933_2932 | -
L-Valine:2-oxoglutarate aminotransferase | 2-Oxoglutarate + L-Valine ⇌ L-Glutamate + 3-Methyl-2-oxobutanoate | cytosol | 2.6.1.42 | k141_270_3933_2932 | -
L-Isoleucine:2-oxoglutarate aminotransferase | 2-Oxoglutarate + L-Isoleucine ⇌ L-Glutamate + 3MOP | cytosol | 2.6.1.42 | k141_270_3933_2932 | -
(R)-2,3-Dihydroxy-3-methylbutanoate:NADP+ oxidoreductase (isomerizing) | NADP + (2R)-2,3-dihydroxy-3-methylbutanoate ⇌ H+ + NADPH + (2S)-2-hydroxy-2-methyl-3-oxobutanoate | cytosol | 1.1.1.86, 1.1.1.89 | k141_437_7802_6822 | -
(S)-2-Acetolactate pyruvate-lyase (carboxylating) | TPP + (2S)-2-hydroxy-2-methyl-3-oxobutanoate ⇌ Pyruvate + 2-Hydroxyethyl-ThPP | cytosol | 2.2.1.6, 4.1.3.18 | k141_619_2797_1247 | -
pyruvate:pyruvate acetaldehydetransferase (decarboxylating) | 2 Pyruvate + H+ → CO2 + ALCTT | cytosol | 2.2.1.6, 4.1.3.18 | k141_619_2797_1247 | -
2-Acetolactate pyruvate-lyase (carboxylating) | ALCTT + TPP ⇌ Pyruvate + 2-Hydroxyethyl-ThPP | cytosol | 2.2.1.6, 4.1.3.18 | k141_619_2797_1247 | -
pyruvate:thiamin diphosphate acetaldehydetransferase (decarboxylating) | Pyruvate + H+ + TPP → CO2 + 2-Hydroxyethyl-ThPP | cytosol | 2.2.1.6, 4.1.3.18 | k141_619_2797_1247 | -
(S)-2-Aceto-2-hydroxybutanoate pyruvate-lyase (carboxylating) | 2-Hydroxyethyl-ThPP + 2-Oxobutyrate ⇌ TPP + 2-Aceto-2-hydroxybutanoate | cytosol | 2.2.1.6, 4.1.3.18 | k141_619_2797_1247 | -
(S)-2-Aceto-2-hydroxybutanoate:NADP+ oxidoreductase (isomerizing) | 2-Aceto-2-hydroxybutanoate ⇌ (R)-3-Hydroxy-3-methyl-2-oxopentanoate | cytosol | 1.1.1.86, 1.1.1.89 | k141_437_7802_6822 | -
(R)-2,3-Dihydroxy-3-methylpentanoate:NADP+ oxidoreductase (isomerizing) | NADP + 2,3-Dihydroxy-3-methylvalerate ⇌ H+ + NADPH + (R)-3-Hydroxy-3-methyl-2-oxopentanoate | cytosol | 1.1.1.86, 1.1.1.89 | k141_437_7802_6822 | -
ketol-acid reductoisomerase (2-Acetolactate) | H+ + NADPH + 2-Aceto-2-hydroxybutanoate ⇌ NADP + 2,3-Dihydroxy-3-methylvalerate | cytosol | 1.1.1.86, 1.1.1.89 | k141_437_7802_6822 | -
(R)-2,3-Dihydroxy-3-methylpentanoate hydro-lyase | 2,3-Dihydroxy-3-methylvalerate → H2O + 3MOP | cytosol | 4.2.1.9 | k141_243_1553_3211 | -
dihydroxy-acid dehydratase (2,3-dihydroxy-3-methylpentanoate) | 2,3-Dihydroxy-3-methylvalerate → H2O + (R)-2-Oxo-3-methylpentanoate | cytosol | 4.2.1.9 | k141_243_1553_3211 | -
pyruvate:2-oxobutanoate acetaldehydetransferase (decarboxylating) | Pyruvate + H+ + 2-Oxobutyrate → CO2 + 2-Aceto-2-hydroxybutanoate | cytosol | 2.2.1.6, 4.1.3.18 | k141_619_2797_1247 | -
pyruvate:pyruvate acetaldehydetransferase (decarboxylating) | 2 Pyruvate + H+ → CO2 + (2S)-2-hydroxy-2-methyl-3-oxobutanoate | cytosol | 2.2.1.6, 4.1.3.18 | k141_619_2797_1247 | -
(S)-2-Acetolactate methylmutase | (2S)-2-hydroxy-2-methyl-3-oxobutanoate ⇌ 2-Oxo-3-hydroxyisovalerate | cytosol | 1.1.1.86, 1.1.1.89 | k141_437_7802_6822 | -
(R)-2,3-Dihydroxy-3-methylbutanoate:NADP+ oxidoreductase (isomerizing) | NADP + 2,3-Dihydroxy-isovalerate ⇌ H+ + NADPH + 2-Oxo-3-hydroxyisovalerate | cytosol | 1.1.1.86, 1.1.1.89 | k141_437_7802_6822 | -
2,3-Dihydroxy-3-methylbutanoate:NADP+ oxidoreductase (isomerizing) | ALCTT + H+ + NADPH → NADP + 2,3-Dihydroxy-isovalerate | cytosol | 1.1.1.86, 1.1.1.89 | k141_437_7802_6822 | -
2,3-Dihydroxy-3-methylbutanoate hydro-lyase | 2,3-Dihydroxy-isovalerate → H2O + 3-Methyl-2-oxobutanoate | cytosol | 4.2.1.9 | k141_243_1553_3211 | -
(R)-2,3-Dihydroxy-3-methylbutanoate hydro-lyase | (2R)-2,3-dihydroxy-3-methylbutanoate → H2O + 3-Methyl-2-oxobutanoate | cytosol | 4.2.1.9 | k141_243_1553_3211 | -